One subsystem of filtered-Reactions.tbl (DriesClose/Validation-PaRMMoSaHN), a genome-scale metabolic model of an organism or community that the file does not name: 8 reactions and 8 genes.

reaction | equation | compartment | EC | gene rule | PMID
ATP:acetate phosphotransferase | ATP + Acetate ⇌ ADP + Acetylphosphate | cytosol | 2.7.2.1 | BCPNCO_09000 | -
acetyl-CoA:phosphate acetyltransferase | Phosphate + Acetyl-CoA ⇌ CoA + Acetylphosphate | cytosol | 2.3.1.8 | BCPNCO_08995 | -
(S)-Lactate:NAD+ oxidoreductase | NAD + L-Lactate ⇌ H+ + Pyruvate + NADH | cytosol | 1.1.1.27 | BCPNCO_01485 or BCPNCO_18135 | -
Acetyl-CoA:formate C-acetyltransferase | Pyruvate + CoA → Acetyl-CoA + Formate | cytosol | 2.3.1.54 | BCPNCO_05185 | -
Pyruvate:carbon-dioxide ligase (ADP-forming) | Pyruvate + ATP + H2CO3 → Phosphate + H+ + ADP + Oxaloacetate | cytosol | 6.4.1.1 | BCPNCO_13535 | -
(S)-malate hydro-lyase (fumarate-forming) | L-Malate ⇌ H2O + Fumarate | cytosol | 4.2.1.2 | BCPNCO_01520 or BCPNCO_08550 | -
3-Mercaptolactate:NAD+ oxidoreductase | NAD + 3-Mercaptolactate ⇌ H+ + NADH + Mercaptopyruvate | cytosol | 1.1.1.27 | BCPNCO_01485 or BCPNCO_18135 | -
propanoyl-CoA:formate C-propanoyltransferase | CoA + 2-Oxobutyrate → Formate + Propionyl-CoA | cytosol | 2.3.1.54 | BCPNCO_05185 | -

Genes: BCPNCO_05185, BCPNCO_08995, BCPNCO_09000, BCPNCO_13535, BCPNCO_01485, BCPNCO_18135, BCPNCO_01520, BCPNCO_08550

Subsystem: (S)-lactate fermentation to propanoate, acetate and hydrogen